FOLATE-SYN-GS1 in an organism or community that the file does not name
Subsystem of MGYG000318321.gff (ParkinsonLab/ChickenGIT_modeling), a genome-scale metabolic model of an organism or community that the file does not name. It holds 9 reactions and 3 genes.

1. GTP 7,8-8,9-dihydrolase, EC 3.5.4.16
   H2O + GTP → 2 H+ + Formate + 7,8-Dihydroneopterin 3'-triphosphate  (cytosol)
   Genes: MGYG000318321_27_15951_16490

2. formamidopyrimidine nucleoside triphosphate amidohydrolase, EC 3.5.4.16
   H2O + Formamidopyrimidine nucleoside triphosphate ⇌ H+ + Formate + 2,5-Diaminopyrimidine nucleoside triphosphate  (cytosol)
   Genes: MGYG000318321_27_15951_16490

3. 2,5-Diaminopyrimidine nucleoside triphosphate mutase, EC 3.5.4.16
   2,5-Diaminopyrimidine nucleoside triphosphate ⇌ 2,5-Diamino-6-(5'-triphosphoryl-3',4'-trihydroxy-2'-oxopentyl)- amino-4-oxopyrimidine  (cytosol)
   Genes: MGYG000318321_27_15951_16490

4. 2-Amino-4-hydroxy-6-(erythro-1,2,3-trihydroxypropyl) dihydropteridine triphosphate hydrolase, EC 3.5.4.16
   2,5-Diamino-6-(5'-triphosphoryl-3',4'-trihydroxy-2'-oxopentyl)- amino-4-oxopyrimidine → H2O + 7,8-Dihydroneopterin 3'-triphosphate  (cytosol)
   Genes: MGYG000318321_27_15951_16490

5. GTP 8,9-hydrolase, EC 3.5.4.16
   H2O + GTP → H+ + Formamidopyrimidine nucleoside triphosphate  (cytosol)
   Genes: MGYG000318321_27_15951_16490

6. 10-Formyltetrahydrofolate:L-glutamate ligase (ADP-forming), EC 6.3.2.12
   ATP + L-Glutamate + 10-Formyltetrahydrofolate → H+ + ADP + Phosphate + 10-Formyl-THF-L-glutamate  (cytosol)
   Genes: MGYG000318321_27_14812_15894

7. 2-amino-4-hydroxy-6-hydroxymethyl-7,8-dihydropteridine:4-aminobenzoate 2-amino-4-hydroxydihydropteridine-6-methenyltransferase, EC 2.5.1.15
   ABEE + 6-hydroxymethyl dihydropterin → H2O + Dihydropteroate  (cytosol)
   Genes: MGYG000318321_27_17035_17799

8. 7,8-dihydropteroate:L-glutamate ligase (ADP-forming), EC 6.3.2.12
   ATP + L-Glutamate + Dihydropteroate → H+ + ADP + Phosphate + Dihydrofolate  (cytosol)
   Genes: MGYG000318321_27_14812_15894

9. 2-amino-4-hydroxy-6-hydroxymethyl-7,8-dihydropteridine-diphosphate:4-aminobenzoate 2-amino-4-hydroxydihydropteridine-6-methenyltransferase, EC 2.5.1.15
   ABEE + 2-Amino-4-hydroxy-6-hydroxymethyl-7-8-dihydropteridinediphosphate → H+ + PPi + Dihydropteroate  (cytosol)
   Genes: MGYG000318321_27_17035_17799